One subsystem of Arnold2014_WT_Cntl_Loopless_tpt2 (HAHerrmann/FluxSamplingCol0Fum2), a genome-scale metabolic model of Arabidopsis thaliana: 4 reactions.

1. Amino acid composition
   Isoleucine + Threonine + Lysine + Cysteine + Proline + Tryptophan + Aspartate + Alanine + Tyrosine + Asparagine + Serine + Glycine + Histidine + Glutamine + Arginine + Glutamate + Valine + Phenylalanine + Methionine + Leucine ->  (cytosol) Closed in the default model.

2. Carbon limiting biomass
   0.49638 Cytidine triphosphate [cytosol] + 227.347 Starch, X+2 glucose units [chloroplast] + 42.3346 Tyrosine [cytosol] + 779.97 Malonyl-acyl-carrier-protein [chloroplast] + 59.6508 Phenylalanine [cytosol] + 103.376 Glutamate [cytosol] + 30.3798 Methionine [cytosol] + 96.8832 Proline [cytosol] + 80.5717 Isoleucine [cytosol] + 33.8494 Glucose [cytosol] + 45.7267 Glutamine [cytosol] + 14.7742 Fructose [cytosol] + 15.0859 Tryptophan [cytosol] + 2.27742 Maltose [cytosol] + 90.6841 Aspartate [cytosol] + 0.40478 Guanosine triphosphate [cytosol] + 132.782 Serine [cytosol] + 0.31189 Shikimate [chloroplast] + 77.5839 Fumarate [mitochondrion] + 92.8976 Lysine [cytosol] + 29.8197 Histidine [cytosol] + 142.422 Leucine [cytosol] + 38.112 Malate [mitochondrion] + 0.58559 ATP [cytosol] + 207.461 Alanine [cytosol] + 61.8204 Asparagine [cytosol] + 125.429 Threonine [cytosol] + 1.30199 Succinate [mitochondrion] + 245.77 Glycine [cytosol] + 64.1977 Arginine [cytosol] + 0.69281 2-Deoxythymidine 5-triphosphate [cytosol] + 14.6073 Ornithine [chloroplast] + 0.15305 GABA, 4-Aminobutyrate [cytosol] + 27.9121 Cysteine [cytosol] + 1.15818 Trehalose [cytosol] + 0.40366 2-Deoxycytidine 5-triphosphate [cytosol] + 131.213 Valine [cytosol] + 0.61307 Uridine triphosphate [cytosol] + 363.883 Cellulose, 2 repeat units [cytosol] + 45.3982 Sucrose [cytosol] + 0.68091 2-Deoxyadenosine 5-triphosphate [cytosol] + 5.53164 Urea [mitochondrion] + 0.37141 2-Deoxyguanosine 5-triphosphate [cytosol] -> 779.97 Acyl-carrier protein [chloroplast] + 2673.89 H+, proton [chloroplast] Closed in the default model.

3. Nitrogen limiting biomass
   0.52628 Cytidine triphosphate [cytosol] + 335.543 Starch, X+2 glucose units [chloroplast] + 71.7365 Tyrosine [cytosol] + 826.957 Malonyl-acyl-carrier-protein [chloroplast] + 101.656 Phenylalanine [cytosol] + 176.895 Glutamate [cytosol] + 51.8182 Methionine [cytosol] + 164.003 Proline [cytosol] + 136.842 Isoleucine [cytosol] + 23.5392 Glucose [cytosol] + 84.1204 Glutamine [cytosol] + 10.6691 Fructose [cytosol] + 26.6481 Tryptophan [cytosol] + 5.37965 Maltose [cytosol] + 154.489 Aspartate [cytosol] + 0.42916 Guanosine triphosphate [cytosol] + 224.023 Serine [cytosol] + 0.19059 Shikimate [chloroplast] + 11.5874 Fumarate [mitochondrion] + 159.107 Lysine [cytosol] + 50.5994 Histidine [cytosol] + 241.743 Leucine [cytosol] + 10.8986 Malate [mitochondrion] + 0.62086 ATP [cytosol] + 351.016 Alanine [cytosol] + 110.85 Asparagine [cytosol] + 204.616 Threonine [cytosol] + 1.62992 Succinate [mitochondrion] + 415.158 Glycine [cytosol] + 142.535 Arginine [cytosol] + 0.73455 2-Deoxythymidine 5-triphosphate [cytosol] + 9.64682 Ornithine [chloroplast] + 0.58323 GABA, 4-Aminobutyrate [cytosol] + 47.3624 Cysteine [cytosol] + 2.82436 Trehalose [cytosol] + 0.42798 2-Deoxycytidine 5-triphosphate [cytosol] + 222.618 Valine [cytosol] + 0.65 Uridine triphosphate [cytosol] + 363.883 Cellulose, 2 repeat units [cytosol] + 87.0151 Sucrose [cytosol] + 0.72193 2-Deoxyadenosine 5-triphosphate [cytosol] + 10.3653 Urea [mitochondrion] + 0.39378 2-Deoxyguanosine 5-triphosphate [cytosol] -> 826.957 Acyl-carrier protein [chloroplast] + 5581.92 H+, proton [chloroplast] Closed in the default model.

4. Light limiting biomass
   0.49638 Cytidine triphosphate [cytosol] + 294.862 Starch, X+2 glucose units [chloroplast] + 47.0292 Tyrosine [cytosol] + 779.97 Malonyl-acyl-carrier-protein [chloroplast] + 66.6617 Phenylalanine [cytosol] + 116.394 Glutamate [cytosol] + 33.615 Methionine [cytosol] + 108.037 Proline [cytosol] + 89.8269 Isoleucine [cytosol] + 18.4787 Glucose [cytosol] + 51.2643 Glutamine [cytosol] + 12.0349 Fructose [cytosol] + 16.871 Tryptophan [cytosol] + 2.60958 Maltose [cytosol] + 101.038 Aspartate [cytosol] + 0.40478 Guanosine triphosphate [cytosol] + 147.499 Serine [cytosol] + 0.37924 Shikimate [chloroplast] + 67.2073 Fumarate [mitochondrion] + 103.594 Lysine [cytosol] + 33.2443 Histidine [cytosol] + 158.771 Leucine [cytosol] + 50.9964 Malate [mitochondrion] + 0.58559 ATP [cytosol] + 230.671 Alanine [cytosol] + 70.5431 Asparagine [cytosol] + 136.683 Threonine [cytosol] + 0.98709 Succinate [mitochondrion] + 273.483 Glycine [cytosol] + 74.6825 Arginine [cytosol] + 0.69281 2-Deoxythymidine 5-triphosphate [cytosol] + 1.58654 Ornithine [chloroplast] + 0.09401 GABA, 4-Aminobutyrate [cytosol] + 31.1176 Cysteine [cytosol] + 0.57736 Trehalose [cytosol] + 0.40366 2-Deoxycytidine 5-triphosphate [cytosol] + 146.269 Valine [cytosol] + 0.61307 Uridine triphosphate [cytosol] + 363.883 Cellulose, 2 repeat units [cytosol] + 30.6684 Sucrose [cytosol] + 0.68091 2-Deoxyadenosine 5-triphosphate [cytosol] + 2.84043 Urea [mitochondrion] + 0.37141 2-Deoxyguanosine 5-triphosphate [cytosol] -> 779.97 Acyl-carrier protein [chloroplast] + 3125.54 H+, proton [chloroplast] Closed in the default model.

Subsystem: biomass reaction